# Cardiolipin Biosynthesis CL(11:0/14:0/a-17:0/i-18:0) (PW185842)

Organism: Homo sapiens
Category: Metabolic

## Description
Cardiolipin (CL) is an important component of the inner mitochondrial membrane where it constitutes about 20% of the total lipid composition. It is essential for the optimal function of numerous enzymes that are involved in mitochondrial energy metabolism (Wikipedia). Cardiolipin biosynthesis occurs mainly in the mitochondria, but there also exists an alternative synthesis route for CDP-diacylglycerol that takes place in the endoplasmic reticulum. This second route may supplement this pathway. All membrane-localized enzymes are coloured dark green in the image. First, dihydroxyacetone phosphate (or glycerone phosphate) from glycolysis is used by the cytosolic enzyme glycerol-3-phosphate dehydrogenase [NAD(+)] to synthesize sn-glycerol 3-phosphate. Second, the mitochondrial outer membrane enzyme glycerol-3-phosphate acyltransferase esterifies an acyl-group to the sn-1 position of sn-glycerol 3-phosphate to form 1-acyl-sn-glycerol 3-phosphate (lysophosphatidic acid or LPA). Third, the enzyme 1-acyl-sn-glycerol-3-phosphate acyltransferase converts LPA into phosphatidic acid (PA or 1,2-diacyl-sn-glycerol 3-phosphate) by esterifying an acyl-group to the sn-2 position of the glycerol backbone. PA is then transferred to the inner mitochondrial membrane to continue cardiolipin synthesis. Fourth, magnesium-dependent phosphatidate cytidylyltransferase catalyzes the conversion of PA into CDP-diacylglycerol. Fifth, CDP-diacylglycerol--glycerol-3-phosphate 3-phosphatidyltransferase synthesizes phosphatidylglycerophosphate (PGP). Sixth, phosphatidylglycerophosphatase and protein-tyrosine phosphatase dephosphorylates PGP to form phosphatidylglycerol (PG). Last, cardiolipin synthase catalyzes the synthesis of cardiolipin by transferring a phosphatidyl group from a second CDP-diacylglycerol to PG. It requires a divalent metal cation cofactor.

## Proteins
Glycerol-3-phosphate dehydrogenase [NAD(+)], cytoplasmic (GPD1, P21695); 1-Acyl-sn-glycerol-3-phosphate acyltransferase epsilon (AGPAT5, Q9NUQ2); Phosphatidate cytidylyltransferase 2 (CDS2, O95674); CDP-diacylglycerol--glycerol-3-phosphate 3-phosphatidyltransferase, mitochondrial (PGS1, Q32NB8); Phosphatidylglycerophosphatase and protein-tyrosine phosphatase 1 (PTPMT1, Q8WUK0); Cardiolipin synthase (CRLS1, Q9UJA2); Glycerol-3-phosphate acyltransferase

## Genes in the diagram
GPAM

## Metabolites
CDP-DG(a-17:0/i-18:0); Coenzyme A; Cytidine monophosphate; Cytidine triphosphate; Dihydroxyacetone phosphate; Glycerol 3-phosphate; Hydrogen Ion; NAD; NADH; PG(16:0/16:0); Phosphate; Pyrophosphate; Tetradecanoyl-CoA ; Undecanoyl-CoA; Water

## Reactions among these elements
1. Dihydroxyacetone phosphate + NADH => Glycerol 3-phosphate + NAD; enzyme: Glycerol-3-phosphate dehydrogenase [NAD(+)], cytoplasmic (GPD1)

## References
PMID 16678169, PMID 21173190, PMID 22409430, PMID 18238778, PMID 16460752